Transport, extracellular in Parabacteroides goldsteinii DSM 19448 WAL 12034
Subsystem of EMBL GEMs Parabacteroides goldsteinii DSM 19448 WAL 12034, a genome-scale metabolic model of Parabacteroides goldsteinii DSM 19448 WAL 12034. It holds 34 reactions and 19 genes.
The model file names no subsystems; reactions are grouped by the subsystem or pathway that their identifiers have in BiGG, VMH, KEGG or MetaCyc, so a group may be only a fragment of its pathway.

reaction | equation | compartment | EC | gene rule | PMID
Acetaldehyde reversible transport | Acetaldehyde [extracellular space] <-> Acetaldehyde [cytosol] | several | - | none (spontaneous) | -
Adenine transport in via proton symport | Adenine [extracellular space] + H+ [extracellular space] -> Adenine [cytosol] + H+ [cytosol] | several | - | K6V26_RS03225 | -
L alanine reversible transport via proton symport | L-Alanine [extracellular space] + H+ [extracellular space] <-> L-Alanine [cytosol] + H+ [cytosol] | several | - | WP_046145765.1 | -
L arganine reversible transport via proton symport | L-Arginine [extracellular space] + H+ [extracellular space] -> L-Arginine [cytosol] + H+ [cytosol] | several | - | WP_046147238.1 | -
L-asparate transport via proton symport (3 H) | L-Aspartate [extracellular space] + 3 H+ [extracellular space] -> L-Aspartate [cytosol] + 3 H+ [cytosol] | several | - | WP_046147807.1 | -
Choline transport via proton symport | Choline [extracellular space] + H+ [extracellular space] <-> Choline [cytosol] + H+ [cytosol] | several | - | - | -
CO2 transporter via diffusion | CO2 [extracellular space] <-> CO2 [cytosol] | several | - | none (spontaneous) | -
Deoxyadenosine transport in via proton symport | Deoxyadenosine [extracellular space] + H+ [extracellular space] -> Deoxyadenosine [cytosol] + H+ [cytosol] | several | - | WP_046146573.1 | -
Deoxycytidine transport in via proton symport | Deoxycytidine [extracellular space] + H+ [extracellular space] -> Deoxycytidine [cytosol] + H+ [cytosol] | several | - | WP_046146573.1 | -
Deoxyribose transport via ABC system | ATP [cytosol] + H2O [cytosol] + Deoxyribose [extracellular space] -> ADP [cytosol] + H+ [cytosol] + Phosphate [cytosol] + Deoxyribose [cytosol] | several | - | - | -
Deoxyuridine transport in via proton symport | Deoxyuridine [extracellular space] + H+ [extracellular space] -> Deoxyuridine [cytosol] + H+ [cytosol] | several | - | WP_046146573.1 | -
Ethanolamine transport via diffusion  extracellular | Ethanolamine [extracellular space] <-> Ethanolamine [cytosol] | several | - | - | -
L-fucose transport via proton symport | L-Fucose [extracellular space] + H+ [extracellular space] <-> L-Fucose [cytosol] + H+ [cytosol] | several | - | fucP | -
Fumarate transport via proton symport (3 H) | Fumarate [extracellular space] + 3 H+ [extracellular space] -> Fumarate [cytosol] + 3 H+ [cytosol] | several | - | WP_046147807.1 | -
D-glucose transport in via proton symport | D-Glucose [extracellular space] + H+ [extracellular space] -> D-Glucose [cytosol] + H+ [cytosol] | several | - | WP_046145996.1 | -
Guanine reversible transport via proton symport | Guanine [extracellular space] + H+ [extracellular space] -> Guanine [cytosol] + H+ [cytosol] | several | - | K6V26_RS03225 or WP_007658794.1 | -
H2O transport via diffusion | H2O [extracellular space] <-> H2O [cytosol] | several | - | WP_007655877.1 (can also be spontaneous) | -
H2St | Hydrogen sulfide [extracellular space] <-> Hydrogen sulfide [cytosol] | several | - | none (spontaneous) | -
Hypoxanthine reversible transport via proton symport | H+ [extracellular space] + Hypoxanthine [extracellular space] -> H+ [cytosol] + Hypoxanthine [cytosol] | several | - | WP_007658794.1 | -
Potassium reversible transport  via proton symport | H+ [extracellular space] + Potassium [extracellular space] -> H+ [cytosol] + Potassium [cytosol] | several | - | WP_009859896.1 or WP_046146703.1 | -
Lactose transport via proton symport | H+ [extracellular space] + Lactose [extracellular space] <-> H+ [cytosol] + Lactose [cytosol] | several | - | - | -
Malate transport via proton symport (3 H) | 3 H+ [extracellular space] + L-Malate [extracellular space] -> 3 H+ [cytosol] + L-Malate [cytosol] | several | - | WP_046147807.1 | -
Nicotinic acid transport | Nicotinate [extracellular space] -> Nicotinate [cytosol] | several | - | - | -
Sodium proton antiporter  HNA is 11 | Sodium [cytosol] + H+ [extracellular space] -> H+ [cytosol] + Sodium [extracellular space] | several | - | nhaA or WP_046145648.1 or WP_046147281.1 | -
Ammonia reversible transport | Ammonium [extracellular space] <-> Ammonium [cytosol] | several | - | none (spontaneous) | -
NMN permease | NMN [extracellular space] -> NMN [cytosol] | several | - | pnuC | -
O2 transport  diffusion | O2 [extracellular space] <-> O2 [cytosol] | several | - | none (spontaneous) | -
L proline reversible transport via proton symport | H+ [extracellular space] + L-Proline [extracellular space] <-> H+ [cytosol] + L-Proline [cytosol] | several | - | WP_046147125.1 or WP_046147333.1 | -
SO4t4 2 | 2 Sodium [extracellular space] + Sulfate [extracellular space] -> 2 Sodium [cytosol] + Sulfate [cytosol] | several | - | WP_046146893.1 | -
Spermidine transport out via proton antiport | Spermidine [cytosol] + H+ [extracellular space] -> H+ [cytosol] + Spermidine [extracellular space] | several | - | - | -
Succintate transport via proton symport (3 H) | 3 H+ [extracellular space] + Succinate [extracellular space] -> 3 H+ [cytosol] + Succinate [cytosol] | several | - | WP_046147807.1 | -
Uracil transport via facilated diffusion | Uracil [extracellular space] <-> Uracil [cytosol] | several | - | WP_007658234.1 | -
Urea transport via facilitate diffusion | Urea [extracellular space] <-> Urea [cytosol] | several | - | - | -
Uridine transport in via proton symport | H+ [extracellular space] + Uridine [extracellular space] -> H+ [cytosol] + Uridine [cytosol] | several | - | WP_046146573.1 | -